GEM_ADVE_OB3b_sMMO (junwony/OB3b_GEM): Inorganic Ion Transport and Metabolism
Organism: an organism or community that the file does not name
3 reactions and 8 genes.
The model file names no subsystems; reactions are grouped by the subsystem or pathway that their identifiers have in BiGG, VMH, KEGG or MetaCyc, so a group may be only a fragment of its pathway.

1. Mg2+-importing ATPase (rxn10571_c0), EC 3.6.3.2
   H2O [cytosol] + ATP [cytosol] + Mg [extracellular space] → ADP [cytosol] + Phosphate [cytosol] + H+ [cytosol] + Mg [cytosol]

2. K(+)-importing ATPase (rxn10168_c0), EC 3.6.3.12, 3.6.3.10
   H2O [cytosol] + ATP [cytosol] + K+ [extracellular space] → ADP [cytosol] + Phosphate [cytosol] + H+ [cytosol] + K+ [cytosol]
   Genes: ADVE02_v2_12901 or ADVE02_v2_12902 or ADVE02_v2_12900

3. sulfate-transporting ATPase (rxn05153_c0), EC 3.6.3.25
   H2O [cytosol] + ATP [cytosol] + Sulfate [extracellular space] → ADP [cytosol] + Phosphate [cytosol] + Sulfate [cytosol] + H+ [cytosol]
   Genes: ADVE02_v2_11231 and ADVE02_v2_11229 and ADVE02_v2_11232 and ADVE02_v2_13150 and ADVE02_v2_11230